Organism: Homo sapiens
Category: Metabolic

Description
A triglyceride (TG, triacylglycerol, TAG, or triacylglyceride) is an ester derived from glycerol and three fatty acids. Triglycerides are the main constituents of body fat in humans and other animals, as well as vegetable fat. They are also present in the blood to enable the bidirectional transference of adipose fat and blood glucose from the liver, and are a major component of human skin oils. (Wikipedia) De novo biosynthesis of triglycerides is also known as the phosphatidic acid pathway, and it is mainly associated with the liver and adipose tissue. All membrane-localized enzymes are coloured dark green in the image. First, dihydroxyacetone phosphate (or glycerone phosphate) from glycolysis is used by the cytosolic enzyme glycerol-3-phosphate dehydrogenase [NAD(+)] to synthesize sn-glycerol 3-phosphate. Second, the mitochondrial outer membrane enzyme glycerol-3-phosphate acyltransferase esterifies an acyl-group to the sn-1 position of sn-glycerol 3-phosphate to form 1-acyl-sn-glycerol 3-phosphate (lysophosphatidic acid or LPA). The next three steps are localized to the endoplasmic reticulum membrane. The enzyme 1-acyl-sn-glycerol-3-phosphate acyltransferase converts LPA into phosphatidic acid (1,2-diacyl-sn-glycerol 3-phosphate) by esterifying an acyl-group to the sn-2 position of the glycerol backbone. Next, magnesium-dependent phosphatidate phosphatase catalyzes the conversion of phosphatidic acid into diacylglycerol. Last, the enzyme diacylglycerol O-acyltransferase synthesizes triacylglycerol from diacylglycerol and a fatty acyl-CoA.

Steps
1. NADH + Dihydroxyacetone phosphate + Hydrogen Ion => NAD + Glycerol 3-phosphate; catalysed by Glycerol-3-phosphate dehydrogenase [NAD(+)], cytoplasmic (GPD1)
2. Isoeicosanoyl-CoA + Glycerol 3-phosphate => Coenzyme A + LPA(i-20:0/0:0); catalysed by Glycerol-3-phosphate acyltransferase 1, mitochondrial (GPAM)
3. LPA(i-20:0/0:0) + Pentadecanoyl-CoA => Coenzyme A + PA(i-20:0/15:0); catalysed by 1-acyl-sn-glycerol-3-phosphate acyltransferase alpha (AGPAT1)
4. Water + PA(i-20:0/15:0) => DG(i-20:0/15:0/0:0) + Phosphate; catalysed by Phosphatidate phosphatase LPIN1 (LPIN1)
5. DG(i-20:0/15:0/0:0) + Isononadecanoyl-CoA => Coenzyme A + TG(i-20:0/15:0/i-19:0); catalysed by Diacylglycerol O-acyltransferase 1 (DGAT1)

Linked pathways
Glycolysis via Dihydroxyacetone phosphate

Proteins
Glycerol-3-phosphate acyltransferase 1, mitochondrial (GPAM, Q9HCL2); Glycerol-3-phosphate dehydrogenase [NAD(+)], cytoplasmic (GPD1, P21695); 1-acyl-sn-glycerol-3-phosphate acyltransferase alpha (AGPAT1, Q99943); Diacylglycerol O-acyltransferase 1 (DGAT1, O75907); Phosphatidate phosphatase LPIN1 (LPIN1, Q14693)

Metabolites
Coenzyme A; DG(i-20:0/15:0/0:0); Dihydroxyacetone phosphate; Glycerol 3-phosphate; Hydrogen Ion; Isoeicosanoyl-CoA; Isononadecanoyl-CoA; LPA(i-20:0/0:0); NAD; NADH; PA(i-20:0/15:0); Pentadecanoyl-CoA; Phosphate; TG(i-20:0/15:0/i-19:0); Water

References
PMID 18238778, PMID 21873652, PMID 16214399, PMID 8944226, PMID 24549054, PMID 7772607, PMID 14702039, PMID 17974005

Pathway: De Novo Triacylglycerol Biosynthesis TG(i-20:0/15:0/i-19:0) (SMP0039978, PW040882)